Organism: Homo sapiens
Category: Metabolic

Description
A triglyceride (TG, triacylglycerol, TAG, or triacylglyceride) is an ester derived from glycerol and three fatty acids. Triglycerides are the main constituents of body fat in humans and other animals, as well as vegetable fat. They are also present in the blood to enable the bidirectional transference of adipose fat and blood glucose from the liver, and are a major component of human skin oils. (Wikipedia) De novo biosynthesis of triglycerides is also known as the phosphatidic acid pathway, and it is mainly associated with the liver and adipose tissue. All membrane-localized enzymes are coloured dark green in the image. First, dihydroxyacetone phosphate (or glycerone phosphate) from glycolysis is used by the cytosolic enzyme glycerol-3-phosphate dehydrogenase [NAD(+)] to synthesize sn-glycerol 3-phosphate. Second, the mitochondrial outer membrane enzyme glycerol-3-phosphate acyltransferase esterifies an acyl-group to the sn-1 position of sn-glycerol 3-phosphate to form 1-acyl-sn-glycerol 3-phosphate (lysophosphatidic acid or LPA). The next three steps are localized to the endoplasmic reticulum membrane. The enzyme 1-acyl-sn-glycerol-3-phosphate acyltransferase converts LPA into phosphatidic acid (1,2-diacyl-sn-glycerol 3-phosphate) by esterifying an acyl-group to the sn-2 position of the glycerol backbone. Next, magnesium-dependent phosphatidate phosphatase catalyzes the conversion of phosphatidic acid into diacylglycerol. Last, the enzyme diacylglycerol O-acyltransferase synthesizes triacylglycerol from diacylglycerol and a fatty acyl-CoA.

Steps
1. NADH + Dihydroxyacetone phosphate + Hydrogen Ion => NAD + Glycerol 3-phosphate; catalysed by Glycerol-3-phosphate dehydrogenase [NAD(+)], cytoplasmic (GPD1)
2. Isodocosanoyl-CoA + Glycerol 3-phosphate => Coenzyme A + LPA(i-22:0/0:0); catalysed by Glycerol-3-phosphate acyltransferase 1, mitochondrial (GPAM)
3. LPA(i-22:0/0:0) + Decanoyl-CoA => Coenzyme A + PA(i-22:0/10:0); catalysed by 1-acyl-sn-glycerol-3-phosphate acyltransferase alpha (AGPAT1)
4. PA(i-22:0/10:0) + Water => DG(i-22:0/10:0/0:0) + Phosphate; catalysed by Phosphatidate phosphatase LPIN1 (LPIN1)
5. Stearoyl-CoA + DG(i-22:0/10:0/0:0) => Coenzyme A + TG(i-22:0/10:0/18:0); catalysed by Diacylglycerol O-acyltransferase 1 (DGAT1)

Linked pathways
Glycolysis via Dihydroxyacetone phosphate

Proteins
Glycerol-3-phosphate acyltransferase 1, mitochondrial (GPAM, Q9HCL2); Glycerol-3-phosphate dehydrogenase [NAD(+)], cytoplasmic (GPD1, P21695); 1-acyl-sn-glycerol-3-phosphate acyltransferase alpha (AGPAT1, Q99943); Diacylglycerol O-acyltransferase 1 (DGAT1, O75907); Phosphatidate phosphatase LPIN1 (LPIN1, Q14693)

Metabolites
Coenzyme A; DG(i-22:0/10:0/0:0); Decanoyl-CoA; Dihydroxyacetone phosphate; Glycerol 3-phosphate; Hydrogen Ion; Isodocosanoyl-CoA; LPA(i-22:0/0:0); NAD; NADH; PA(i-22:0/10:0); Phosphate; Stearoyl-CoA; TG(i-22:0/10:0/18:0); Water

References
PMID 18238778, PMID 21873652, PMID 16214399, PMID 8944226, PMID 24549054, PMID 7772607, PMID 14702039, PMID 17974005

Pathway: De Novo Triacylglycerol Biosynthesis TG(i-22:0/10:0/18:0) (SMP0041586, PW042490)